A KEGG organism pathway
Organism: Prochlorococcus marinus MIT 9313 (Prokaryotes > Bacteria > Cyanobacteriota > Prochlorococcus)
Derived from the reference map by orthology, which does not show that the pathway is active here.

Reactions:
  Glucosylceramide => N-Acylsphingosine. Glucosylceramide + H2O <=> D-Glucose + N-Acylsphingosine (R01498, EC 3.2.1.45). Catalysed by non-lysosomal glucosylceramidase: PMT_0373.
  D-Glucosylsphingosine => Sphingosine. D-Glucosylsphingosine + H2O <=> D-Glucose + Sphingosine (R13178, EC 3.2.1.45). Catalysed by non-lysosomal glucosylceramidase: PMT_0373.

The pathway described above: Sphingolipid metabolism - Prochlorococcus marinus MIT 9313
KEGG pathway pmt00600
Class: Metabolism > Lipid metabolism
